A KEGG organism pathway
Organism: Babesia duncani (Eukaryotes > Protists > Alveolates > Apicomplexans)
Genes are placed on KEGG's reference pathway by orthology. The organism may not use every step.
Only part of this genome's gene assignments is listed here.

## Reaction sequence 1 (genes listed for only part of it)
1. D-Fructose 6-phosphate <=> D-Glucosamine 6-phosphate. Reaction R00768.
2. D-Glucosamine 6-phosphate <=> N-Acetyl-D-glucosamine 6-phosphate. Reaction R02058.
3. N-Acetyl-D-glucosamine 6-phosphate <=> N-Acetyl-alpha-D-glucosamine 1-phosphate (R08193, EC 5.4.2.3). Catalysed by phosphoacetylglucosamine mutase: BdWA1_000848 (94335146).
4. N-Acetyl-alpha-D-glucosamine 1-phosphate <=> UDP-N-acetyl-alpha-D-glucosamine. UTP + N-Acetyl-alpha-D-glucosamine 1-phosphate <=> Diphosphate + UDP-N-acetyl-alpha-D-glucosamine (R00416, EC 2.7.7.23). Catalysed by UDP-N-acetylglucosamine/UDP-N-acetylgalactosamine diphosphorylase: BdWA1_000436 (94334734).

## Reaction sequence 2 (genes listed for only part of it)
1. D-Mannose <=> D-Mannose 6-phosphate. ATP + D-Mannose <=> ADP + D-Mannose 6-phosphate (R01326, EC 2.7.1.1). Catalysed by hexokinase: BdWA1_000033 (94334331).
2. D-Mannose 6-phosphate <=> D-Mannose 1-phosphate. Reaction R01818.
3. D-Mannose 1-phosphate <=> GDP-mannose. GTP + D-Mannose 1-phosphate <=> Diphosphate + GDP-mannose (R00885, EC 2.7.7.13). Catalysed by mannose-1-phosphate guanylyltransferase: BdWA1_003149 (94337446).

## Further reactions
- Isocitrate <=> cis-Aconitate. Isocitrate <=> cis-Aconitate + H2O (R01900, EC 4.2.1.3). Catalysed by aconitate hydratase: BdWA1_001117 (94335415).
- cis-Aconitate <=> Citrate. Citrate <=> cis-Aconitate + H2O (R01325, EC 4.2.1.3). Catalysed by aconitate hydratase: BdWA1_001117.
- D-Glyceraldehyde 3-phosphate + Glycerone phosphate <=> D-Fructose 1,6-bisphosphate. D-Fructose 1,6-bisphosphate <=> Glycerone phosphate + D-Glyceraldehyde 3-phosphate (R01068, EC 4.1.2.13). Catalysed by fructose-bisphosphate aldolase, class I: BdWA1_000083 (94334381).
- D-Erythrose 4-phosphate + Glycerone phosphate <=> Sedoheptulose 1,7-bisphosphate. Sedoheptulose 1,7-bisphosphate <=> Glycerone phosphate + D-Erythrose 4-phosphate (R01829, EC 4.1.2.13). Catalysed by fructose-bisphosphate aldolase, class I: BdWA1_000083.
- alpha-D-Glucose <=> alpha-D-Glucose 6-phosphate. ATP + alpha-D-Glucose <=> ADP + alpha-D-Glucose 6-phosphate (R01786, EC 2.7.1.1). Catalysed by hexokinase: BdWA1_000033.
- Phosphoenolpyruvate <=> Pyruvate. ATP + Pyruvate <=> ADP + Phosphoenolpyruvate (R00200, EC 2.7.1.40). Catalysed by pyruvate kinase: BdWA1_001776 (94336074), BdWA1_003891 (94338187).
- Acetate <=> Acetyl-CoA. ATP + Acetate + CoA <=> AMP + Diphosphate + Acetyl-CoA (R00235, EC 6.2.1.1). Catalysed by acetyl-CoA synthetase: BdWA1_001203 (94335501).
- N-Acetyl-alpha-D-galactosamine 1-phosphate <=> UDP-N-acetyl-D-galactosamine. UTP + N-Acetyl-alpha-D-galactosamine 1-phosphate <=> Diphosphate + UDP-N-acetyl-D-galactosamine (R10183, EC 2.7.7.83). Catalysed by UDP-N-acetylglucosamine/UDP-N-acetylgalactosamine diphosphorylase: BdWA1_000436.
- Isocitrate <=> Citrate. Citrate <=> Isocitrate (R01324, EC 4.2.1.3). Catalysed by aconitate hydratase: BdWA1_001117.
- Acetate <=> Acetyl adenylate. ATP + Acetate <=> Diphosphate + Acetyl adenylate (R00316, EC 6.2.1.1). Catalysed by acetyl-CoA synthetase: BdWA1_001203.
- Acetyl adenylate <=> Acetyl-CoA. Acetyl adenylate + CoA <=> AMP + Acetyl-CoA (R00236, EC 6.2.1.1). Catalysed by acetyl-CoA synthetase: BdWA1_001203.
- Phosphoenolpyruvate <=> Pyruvate. Nucleoside triphosphate + Pyruvate <=> NDP + Phosphoenolpyruvate (R02320, EC 2.7.1.40). Catalysed by pyruvate kinase: BdWA1_001776, BdWA1_003891.
- GDP <=> GTP. GTP + Pyruvate <=> GDP + Phosphoenolpyruvate (R00430, EC 2.7.1.40). Catalysed by pyruvate kinase: BdWA1_001776, BdWA1_003891.
- dATP <=> dADP. dATP + Pyruvate <=> dADP + Phosphoenolpyruvate (R01138, EC 2.7.1.40). Catalysed by pyruvate kinase: BdWA1_001776, BdWA1_003891.
- D-Fructose <=> D-Fructose 6-phosphate. ATP + D-Fructose <=> ADP + D-Fructose 6-phosphate (R00760, EC 2.7.1.1). Catalysed by hexokinase: BdWA1_000033.
- D-Fructose 1-phosphate <=> Glycerone phosphate. D-Fructose 1-phosphate <=> Glycerone phosphate + D-Glyceraldehyde (R02568, EC 4.1.2.13). Catalysed by fructose-bisphosphate aldolase, class I: BdWA1_000083.
- beta-D-Glucose <=> beta-D-Glucose 6-phosphate. ATP + beta-D-Glucose <=> ADP + beta-D-Glucose 6-phosphate (R01600, EC 2.7.1.1). Catalysed by hexokinase: BdWA1_000033.
- dGDP <=> dGTP. dGTP + Pyruvate <=> dGDP + Phosphoenolpyruvate (R01858, EC 2.7.1.40). Catalysed by pyruvate kinase: BdWA1_001776, BdWA1_003891.
- Propanoate <=> Propanoyl-CoA. ATP + Propanoate + CoA <=> AMP + Diphosphate + Propanoyl-CoA (R00925, EC 6.2.1.1). Catalysed by acetyl-CoA synthetase: BdWA1_001203.
- D-Glucose 6-phosphate <=> D-Glucose. ATP + D-Glucose <=> ADP + D-Glucose 6-phosphate (R00299, EC 2.7.1.1). Catalysed by hexokinase: BdWA1_000033.
- D-Glucosamine <=> D-Glucosamine 6-phosphate. ATP + D-Glucosamine <=> ADP + D-Glucosamine 6-phosphate (R01961, EC 2.7.1.1). Catalysed by hexokinase: BdWA1_000033.

## Other genes on the map
- BdWA1_002660 (94336957): F-type H+-transporting ATPase subunit alpha [K02132]
- BdWA1_000361 (94334659): F-type H+-transporting ATPase subunit beta [K02133; EC 7.1.2.2]
- BdWA1_000901 (94335199): F-type H+-transporting ATPase subunit delta [K02134]
- BdWA1_003723 (94338020): F-type H+-transporting ATPase subunit delta [K02134]
- BdWA1_000184 (94334482): F-type H+-transporting ATPase subunit gamma [K02136]
- BdWA1_001402 (94335700): V-type H+-transporting ATPase subunit B [K02147]
- BdWA1_001577 (94335875): V-type H+-transporting ATPase 21kDa proteolipid subunit [K03661]
- BdWA1_001901 (94336199): cytochrome c [K08738]

The pathway described above: Metabolic pathways - Babesia duncani
KEGG pathway bdw01100
Class: Pathway map
